AGE-RAGE signaling pathway in diabetic complications in Saccharomyces cerevisiae S288C
Subsystem of wMC1 (hongzhonglu/digital_cell_course), a genome-scale metabolic model of Saccharomyces cerevisiae S288C. It holds 16 reactions and 1 gene.
The model file names no subsystems; reactions are grouped by the subsystem or pathway that their identifiers have in BiGG, VMH, KEGG or MetaCyc, so a group may be only a fragment of its pathway.

reaction | equation | compartment | EC | gene rule | PMID
PI 4,5-P2 phospholipase C (1-16:0, 2-16:1), cytoplasm (No1) | H2O + 1-phosphatidyl-1D-myo-inositol 4,5-bisphosphate (1-16:0, 2-16:1) + 3.20233e-07 prot_P32383 -> H+ + diglyceride (1-16:0, 2-16:1) + 1D-myo-inositol 1,4,5-trisphosphate | cytoplasm | - | PLC1 | -
PI 4,5-P2 phospholipase C (1-16:1, 2-16:1), cytoplasm (No1) | H2O + 1-phosphatidyl-1D-myo-inositol 4,5-bisphosphate (1-16:1, 2-16:1) + 3.20233e-07 prot_P32383 -> H+ + 1D-myo-inositol 1,4,5-trisphosphate + diglyceride (1-16:1, 2-16:1) | cytoplasm | - | PLC1 | -
PI 4,5-P2 phospholipase C (1-18:0, 2-16:1), cytoplasm (No1) | H2O + 1-phosphatidyl-1D-myo-inositol 4,5-bisphosphate (1-18:0, 2-16:1) + 3.20233e-07 prot_P32383 -> H+ + 1D-myo-inositol 1,4,5-trisphosphate + diglyceride (1-18:0, 2-16:1) | cytoplasm | - | PLC1 | -
PI 4,5-P2 phospholipase C (1-18:1, 2-16:1), cytoplasm (No1) | H2O + 1-phosphatidyl-1D-myo-inositol 4,5-bisphosphate (1-18:1, 2-16:1) + 3.20233e-07 prot_P32383 -> H+ + 1D-myo-inositol 1,4,5-trisphosphate + diglyceride (1-18:1, 2-16:1) | cytoplasm | - | PLC1 | -
PI 4,5-P2 phospholipase C (1-16:0, 2-18:1), cytoplasm (No1) | H2O + 1-phosphatidyl-1D-myo-inositol 4,5-bisphosphate (1-16:0, 2-18:1) + 3.20233e-07 prot_P32383 -> H+ + 1D-myo-inositol 1,4,5-trisphosphate + diglyceride (1-16:0, 2-18:1) | cytoplasm | - | PLC1 | -
PI 4,5-P2 phospholipase C (1-16:1, 2-18:1), cytoplasm (No1) | H2O + 1-phosphatidyl-1D-myo-inositol 4,5-bisphosphate (1-16:1, 2-18:1) + 3.20233e-07 prot_P32383 -> H+ + 1D-myo-inositol 1,4,5-trisphosphate + diglyceride (1-16:1, 2-18:1) | cytoplasm | - | PLC1 | -
PI 4,5-P2 phospholipase C (1-18:0, 2-18:1), cytoplasm (No1) | H2O + 1-phosphatidyl-1D-myo-inositol 4,5-bisphosphate (1-18:0, 2-18:1) + 3.20233e-07 prot_P32383 -> H+ + 1D-myo-inositol 1,4,5-trisphosphate + diglyceride (1-18:0, 2-18:1) | cytoplasm | - | PLC1 | -
PI 4,5-P2 phospholipase C (1-18:1, 2-18:1), cytoplasm (No1) | H2O + 1-phosphatidyl-1D-myo-inositol 4,5-bisphosphate (1-18:1, 2-18:1) + 3.20233e-07 prot_P32383 -> H+ + 1D-myo-inositol 1,4,5-trisphosphate + diglyceride (1-18:1, 2-18:1) | cytoplasm | - | PLC1 | -
PI 4,5-P2 phospholipase C (1-16:0, 2-16:1), nucleus (No1) | H2O [nucleus] + 1-phosphatidyl-1D-myo-inositol 4,5-bisphosphate (1-16:0, 2-16:1) [nucleus] + 3.20233e-07 prot_P32383 [cytoplasm] -> 1D-myo-inositol 1,4,5-trisphosphate [nucleus] + H+ [nucleus] + diglyceride (1-16:0, 2-16:1) [nucleus] | several | - | PLC1 | -
PI 4,5-P2 phospholipase C (1-16:1, 2-16:1), nucleus (No1) | H2O [nucleus] + 1-phosphatidyl-1D-myo-inositol 4,5-bisphosphate (1-16:1, 2-16:1) [nucleus] + 3.20233e-07 prot_P32383 [cytoplasm] -> 1D-myo-inositol 1,4,5-trisphosphate [nucleus] + H+ [nucleus] + diglyceride (1-16:1, 2-16:1) [nucleus] | several | - | PLC1 | -
PI 4,5-P2 phospholipase C (1-18:0, 2-16:1), nucleus (No1) | H2O [nucleus] + 1-phosphatidyl-1D-myo-inositol 4,5-bisphosphate (1-18:0, 2-16:1) [nucleus] + 3.20233e-07 prot_P32383 [cytoplasm] -> 1D-myo-inositol 1,4,5-trisphosphate [nucleus] + H+ [nucleus] + diglyceride (1-18:0, 2-16:1) [nucleus] | several | - | PLC1 | -
PI 4,5-P2 phospholipase C (1-18:1, 2-16:1), nucleus (No1) | H2O [nucleus] + 1-phosphatidyl-1D-myo-inositol 4,5-bisphosphate (1-18:1, 2-16:1) [nucleus] + 3.20233e-07 prot_P32383 [cytoplasm] -> 1D-myo-inositol 1,4,5-trisphosphate [nucleus] + H+ [nucleus] + diglyceride (1-18:1, 2-16:1) [nucleus] | several | - | PLC1 | -
PI 4,5-P2 phospholipase C (1-16:0, 2-18:1), nucleus (No1) | H2O [nucleus] + 1-phosphatidyl-1D-myo-inositol 4,5-bisphosphate (1-16:0, 2-18:1) [nucleus] + 3.20233e-07 prot_P32383 [cytoplasm] -> 1D-myo-inositol 1,4,5-trisphosphate [nucleus] + H+ [nucleus] + diglyceride (1-16:0, 2-18:1) [nucleus] | several | - | PLC1 | -
PI 4,5-P2 phospholipase C (1-16:1, 2-18:1), nucleus (No1) | H2O [nucleus] + 1-phosphatidyl-1D-myo-inositol 4,5-bisphosphate (1-16:1, 2-18:1) [nucleus] + 3.20233e-07 prot_P32383 [cytoplasm] -> 1D-myo-inositol 1,4,5-trisphosphate [nucleus] + H+ [nucleus] + diglyceride (1-16:1, 2-18:1) [nucleus] | several | - | PLC1 | -
PI 4,5-P2 phospholipase C (1-18:0, 2-18:1), nucleus (No1) | H2O [nucleus] + 1-phosphatidyl-1D-myo-inositol 4,5-bisphosphate (1-18:0, 2-18:1) [nucleus] + 3.20233e-07 prot_P32383 [cytoplasm] -> 1D-myo-inositol 1,4,5-trisphosphate [nucleus] + H+ [nucleus] + diglyceride (1-18:0, 2-18:1) [nucleus] | several | - | PLC1 | -
PI 4,5-P2 phospholipase C (1-18:1, 2-18:1), nucleus (No1) | H2O [nucleus] + 1-phosphatidyl-1D-myo-inositol 4,5-bisphosphate (1-18:1, 2-18:1) [nucleus] + 3.20233e-07 prot_P32383 [cytoplasm] -> 1D-myo-inositol 1,4,5-trisphosphate [nucleus] + H+ [nucleus] + diglyceride (1-18:1, 2-18:1) [nucleus] | several | - | PLC1 | -